Reactions with no subsystem in Limosilactobacillus reuteri
Subsystem of Lreu_ATCC53608 (Lactobacillus_reuteri_MM41A_GEM), a genome-scale metabolic model of Limosilactobacillus reuteri. It holds 107 reactions and 129 genes.

- H+ + Nicotinamide adenine dinucleotide - reduced + Phenylacetaldehyde <-> Nicotinamide adenine dinucleotide + Phenylethyl alcohol in the cytosol. Aryl alcohol dehydrogenase, encoded by LRATCC53608_RS02545.
- Apoprotein + Coenzyme A -> Acyl carrier protein + H+ + Adenosine 3',5'-bisphosphate in the cytosol. Acyl carrier protein synthase, encoded by ((LLMG_RS08960_missing and LRATCC53608_RS08640) or ((LRATCC53608_RS04210 and LRATCC53608_RS08640) or (lp_1672_missing and LRATCC53608_RS08640))) or (LRATCC53608_RS08640 or LRATCC53608_RS04920).
- Acetyl phosphate + H2O -> Acetate + H+ + Phosphate in the cytosol. acylphosphatase, encoded by LRATCC53608_RS03890.
- adenosyl-cobyric acid + D-1-Aminopropan-2-ol O-phosphate + ATP -> Adenosyl cobinamide phosphate + ADP + H+ + Phosphate in the cytosol. Adenosylcobinamide-phosphate synthase, encoded by LRATCC53608_RS01510.
- Adenosine-GDP-cobinamide + adenine ribotide phosphate (7-(5-phospho-α-D-ribosyl)adenine) -> Co-alpha-[alpha-(adenin-9-yl)]-Co-beta-adenosylcobamide 5-phosphate + GMP + H+ in the cytosol. Adenine Adenosylcobalamin 5-phosphate synthase, encoded by LRATCC53608_RS01625.
- Co-alpha-[alpha-(adenin-9-yl)]-Co-beta-adenosylcobamide 5-phosphate + H2O -> Pseudo Coenzyme B12 (Co-alpha-[alpha-(adenin-7-yl)]-Co-beta-adenosylcobamide) + Phosphate in the cytosol. Adenine Adenosylcobalamide phosphate phosphatase, encoded by LRATCC53608_RS01630.
- H2O + H+ + N6 Acetyl LL 2 6 diaminoheptanedioate -> LL-2,6-Diaminoheptanedioate + Acetate in the cytosol. Acetyl diaminopimelate deacetylase, encoded by LRATCC53608_RS06460.
- 2-methylpropanal + H+ + Nicotinamide adenine dinucleotide - reduced <-> 2-methylpropanol + Nicotinamide adenine dinucleotide in the cytosol. 2-methylpropanol dehydrogenase, encoded by LRATCC53608_RS01450.
- L-Arginine + H2O -> L-Citrulline + H+ + Ammonia in the cytosol. Arginine deiminase, encoded by LRATCC53608_RS07480.
- S-Adenosyl-L-methionine + Cis Octadec 2 enoyl acyl carrier protein -> S-Adenosyl-L-homocysteine + Cyclopropanoyl octadecanoyl acyl carrier protein + H+ in the cytosol. Cyclopropane fatty acid synthase n180, encoded by LRATCC53608_RS09335 or lp_1696_missing.
- 0.03 Cis Hexadec 2 enoyl acyl carrier protein + 0.005 Cis Tetradec 2 enoyl acyl carrier protein + 0.01 1 Acyl sn glycerol 3 phosphate lactis specific + 0.13 Cyclopropanoyl octadecanoyl acyl carrier protein + 0.295 Hexadecanoyl acyl carrier protein + 0.01 Octadecanoyl acyl carrier protein + 0.44 Cis Octadec 2 enoyl acyl carrier protein + 0.09 Tetradecanoyl acyl carrier protein -> Acyl carrier protein + 0.01 Phosphatidic acid Lactis specific in the cytosol. 1 Acyl glycerol 3 phosphate acyltransferase lactis specific specific, encoded by LRATCC53608_RS06180.
- CTP + H+ + 0.01 Phosphatidic acid Lactis specific <-> 0.01 CDPdiacylglycerol lactis specific + Diphosphate in the cytosol. CDP Diacylglycerol synthetase Lactis specific, encoded by LRATCC53608_RS06135.
- 0.01 CDPdiacylglycerol lactis specific + Glycerol 3-phosphate <-> CMP + H+ + 0.01 Phosphatidylglycerophosphate lactis specific in the cytosol. Phosphatidylglycerol synthase lactis specific, encoded by LRATCC53608_RS07090.
- H2O + Phosphatidylglycerophosphate lactis specific -> Phospatidylglycerol Lactis specific + Phosphate in the cytosol. Phosphatidylglycerol phosphate phosphatase (LRE specific), encoded by LRATCC53608_RS09065.
- 0.0064 capsular polysaccharide linkage unit LRE specific [default] + 0.00074 DNA composition lactis specific [cytosol] + 0.00015 Lipoteichoic acid n16 with 0 38 ala and 062 gal [cytosol] + 0.119 Peptidoglycan [cytosol] + 0.004201 Protein for biomass lactis specific v3 [cytosol] + 0.00329 RNA biosynthesis lactis [cytosol] + 39.4 ATP [cytosol] + 0.000138 Cardiolipin lactis specific [cytosol] + 0.0002 Coenzyme A [cytosol] + 9.6e-05 Diglucosyl 1 2 diacylglycerol [cytosol] + 39.4 H2O [cytosol] + 1.3e-05 1 lysyl phosphatidyl glycerol LRE specific [default] + 1.3e-05 Monoglucosyl 1 2 diacylglycerol [cytosol] + 0.002 Nicotinamide adenine dinucleotide [cytosol] + 6.1e-05 Phospatidylglycerol Lactis specific [cytosol] + 1e-05 5,6,7,8-Tetrahydrofolate [cytosol] + 1e-05 Thiamine diphosphate [cytosol] + 0.0002 Undecaprenyl diphosphate [cytosol] -> 39.4 ADP [cytosol] + 39.4 H+ [cytosol] + 39.4 Phosphate [cytosol]. Biomass equation LLA specific, no gene assigned.
- 0.0064 capsular polysaccharide linkage unit LRE specific [default] + 0.00074 DNA composition lactis specific [cytosol] + 0.00015 Lipoteichoic acid n16 with 0 38 ala and 062 gal [cytosol] + 0.119 Peptidoglycan [cytosol] + 0.004201 Protein for biomass lactis specific v3 [cytosol] + 0.00329 RNA biosynthesis lactis [cytosol] + 0.000138 Cardiolipin lactis specific [cytosol] + 0.0002 Coenzyme A [cytosol] + 9.6e-05 Diglucosyl 1 2 diacylglycerol [cytosol] + H2O [cytosol] + 1.3e-05 1 lysyl phosphatidyl glycerol LRE specific [default] + 1.3e-05 Monoglucosyl 1 2 diacylglycerol [cytosol] + 0.002 Nicotinamide adenine dinucleotide [cytosol] + 6.1e-05 Phospatidylglycerol Lactis specific [cytosol] + 1e-05 5,6,7,8-Tetrahydrofolate [cytosol] + 1e-05 Thiamine diphosphate [cytosol] + 0.0002 Undecaprenyl diphosphate [cytosol] ->. Biomass equation LLA specific, no gene assigned. Closed in the default model.
- 0.02 Phospatidylglycerol Lactis specific <-> 0.01 Cardiolipin lactis specific + Glycerol in the cytosol. Cardiolipin Synthase lactis specific, encoded by LRATCC53608_RS01145 or LRATCC53608_RS00275.
- 0.01 Diglucosyl 1 2 diacylglycerol + 0.16 Phospatidylglycerol Lactis specific -> 0.16 1 2 diacylglycerol lactis specific + 0.01 Lipoteichoic acid n16 Lactis specific in the cytosol. Lipoteichoic acid synthase LPL specific, no gene assigned.
- 0.01 1 2 diacylglycerol lactis specific + 2 UDPglucose -> 0.01 Diglucosyl 1 2 diacylglycerol + 2 H+ + 2 UDP in the cytosol. 1 2 diacylglycerol 3 glucosyltransferase Lactis specific, encoded by LLMG_RS12135_missing and LRATCC53608_RS03320.
- 0.01 1 2 diacylglycerol lactis specific + ATP -> ADP + H+ + 0.01 Phosphatidic acid Lactis specific in the cytosol. Diacylglycerol kinase Lactis specific, encoded by LRATCC53608_RS05910.
- H2O + 0.01 Phosphatidic acid Lactis specific -> 0.01 1 2 diacylglycerol lactis specific + Phosphate in the cytosol. Phosphatidic acid phosphatase, no gene assigned.
- 0.01 1 2 diacylglycerol lactis specific + UDPglucose -> H+ + 0.01 Monoglucosyl 1 2 diacylglycerol + UDP in the cytosol. UDP glucosyltransferase monoacylglycerol, encoded by LRATCC53608_RS06595.
- 0.01 Monoglucosyl 1 2 diacylglycerol + UDPglucose -> 0.01 Diglucosyl 1 2 diacylglycerol + H+ + UDP in the cytosol. UDP glucosyltransferase diacylglycerol, encoded by LRATCC53608_RS06595.
- 0.01 Lipoteichoic acid n16 Lactis specific + 6 D-Alanine + 6 ATP -> 0.01 Lipoteichoic acid n16 with 038 ala substitutions + 6 ADP + 6 Phosphate in the cytosol. D Alanine lipoteichoic acid ligase, encoded by (LLMG_RS06170_missing and LRATCC53608_RS08650 and LRATCC53608_RS08655 and LRATCC53608_RS08665) or ((LRATCC53608_RS08650 and LRATCC53608_RS08655 and lp_2017_missing and LRATCC53608_RS08665) or (LRATCC53608_RS08650 and LRATCC53608_RS08655 and lp_1406_missing and LRATCC53608_RS08665)).
- 0.01 Lipoteichoic acid n16 with 038 ala substitutions + 9.8 UDPgalactose -> 0.01 Lipoteichoic acid n16 with 0 38 ala and 062 gal + 9.8 H+ + 9.8 UDP in the cytosol. Galactose lipoteichoic acid ligase, no gene assigned.
- 0.03 Cis Hexadec 2 enoyl acyl carrier protein + 0.005 Cis Tetradec 2 enoyl acyl carrier protein + 0.13 Cyclopropanoyl octadecanoyl acyl carrier protein + Glycerol 3-phosphate + 0.295 Hexadecanoyl acyl carrier protein + 0.01 Octadecanoyl acyl carrier protein + 0.44 Cis Octadec 2 enoyl acyl carrier protein + 0.09 Tetradecanoyl acyl carrier protein -> Acyl carrier protein + 0.01 1 Acyl sn glycerol 3 phosphate lactis specific in the cytosol. Glycerol 3 phosphate acyltransferase Lactis specific, no gene assigned.
- dTDP 6 deoxy L mannose [default] + 5 H2O [cytosol] + 2 UDPglucose [cytosol] + 2 UDPgalactose [cytosol] <-> capsular polysaccharide linkage unit LRE specific [default] + DTDP [cytosol] + 6 H+ [cytosol] + 3 UDP [cytosol] + UMP [cytosol]. CPS synthase complex LPL specific, encoded by (lp_1177_missing and lp_1178_missing and LRATCC53608_RS03145 and LRATCC53608_RS03125 and lp_1181_missing and lp_1182_missing and lp_1183_missing and lp_1184_missing and lp_1185_missing) or (LRATCC53608_RS04510 and LRATCC53608_RS04515 and LRATCC53608_RS04650 and lp_1201_missing and LRATCC53608_RS04525 and lp_1203_missing and lp_1204_missing and lp_1205_missing and lp_1206_missing) or (lp_1215_missing and lp_1216_missing and lp_1220_missing and lp_1221_missing and lp_1222_missing and lp_1224_missing and lp_1225_missing and lp_1226_missing and lp_1227_missing) or (lp_2099_missing and lp_2100_missing and lp_2101_missing and lp_2102_missing and lp_2103_missing and lp_2104_missing and lp_2106_missing and lp_2107_missing and lp_2108_missing).
- 2 dTDP 6 deoxy L mannose [default] + 4 H2O [cytosol] + UDPglucose [cytosol] + UDPgalactose [cytosol] <-> capsular polysaccharide linkage unit LRE specific [default] + 2 DTDP [cytosol] + 5 H+ [cytosol] + UDP [cytosol] + UMP [cytosol]. CPS synthase complex LPL specific, encoded by (lp_1177_missing and lp_1178_missing and LRATCC53608_RS03145 and LRATCC53608_RS03125 and lp_1181_missing and lp_1182_missing and lp_1183_missing and lp_1184_missing and lp_1185_missing) or (LRATCC53608_RS04510 and LRATCC53608_RS04515 and LRATCC53608_RS04650 and lp_1201_missing and LRATCC53608_RS04525 and lp_1203_missing and lp_1204_missing and lp_1205_missing and lp_1206_missing) or (lp_1215_missing and lp_1216_missing and lp_1220_missing and lp_1221_missing and lp_1222_missing and lp_1224_missing and lp_1225_missing and lp_1226_missing and lp_1227_missing) or (lp_2099_missing and lp_2100_missing and lp_2101_missing and lp_2102_missing and lp_2103_missing and lp_2104_missing and lp_2106_missing and lp_2107_missing and lp_2108_missing).
- H2O + L-Homocysteine -> 2-Oxobutanoate + Hydrogen sulfide + Ammonium in the cytosol. cystathionine gamma/beta-lyase, encoded by LRATCC53608_RS08375.
- DCMP + H2O -> DUMP + Ammonia in the cytosol. DCMP deaminase, encoded by LRATCC53608_RS06305.
- 1,4-Dihydroxy-2-naphthoate + Nicotinamide adenine dinucleotide + All-trans-Octaprenyl diphosphate -> 2-Demethylmenaquinone 8 + CO2 + Nicotinamide adenine dinucleotide - reduced + Diphosphate in the cytosol. 1 4 dihydroxy 2 naphthoate octaprenyltransferase, encoded by LRATCC53608_RS04300.
- 1.37 ATP + 0.32 DATP + 0.18 DCTP + 0.18 DGTP + 0.32 DTTP + 1.37 H2O -> 0.01 DNA composition lactis specific + 1.37 ADP + 1.37 H+ + 1.37 Phosphate + Diphosphate in the cytosol. DNA synthesis LLA specific, no gene assigned.
- Fumarate + H+ + Nicotinamide adenine dinucleotide - reduced <-> Nicotinamide adenine dinucleotide + Succinate in the cytosol. Fumarate reductase NADH, encoded by LRATCC53608_RS02345.
- D-Galactose <-> Alpha D galactose in the cytosol. Aldose 1 epimerase, encoded by lp_1731_missing or LRATCC53608_RS02295 or lp_0826_missing.
- Alpha D galactose + ATP -> ADP + Alpha-D-Galactose 1-phosphate + H+ in the cytosol. Galactokinase, encoded by LRATCC53608_RS01215.
- ATP + L-Glutamine + L-Glutamyl-tRNA(Glu) + H2O <-> ADP + L-Glutaminyl-tRNA(Gln) + L-Glutamate + H+ + Phosphate in the cytosol. glutamyl tRNA Gln L glutamine amido ligase ADP forming, encoded by LRATCC53608_RS02830 and LRATCC53608_RS02835 and LRATCC53608_RS02825.
- 0.086 L-Alanyl-tRNA(Ala) + 0.041 L-Arginyl-tRNA(Arg) + 0.059 L-Asparaginyl-tRNA(Asn) + 0.031 L-Aspartyl-tRNA(Asp) + 0.306 ATP + 0.034 L-Cysteinyl-tRNA(Cys) + 0.064 L-Glutaminyl-tRNA(Gln) + 0.036 L-Glutamyl-tRNA(Glu) + 0.092 Glycyl-tRNA(Gly) + 2 GTP + 2.306 H2O + 0.015 L-Histidyl-tRNA(His) + 0.061 L-Isoleucyl-tRNA(Ile) + 0.087 L-Leucyl-tRNA(Leu) + 0.072 L-Lysine-tRNA (Lys) + 0.025 L-Methionyl-tRNA (Met) + 0.038 L-Phenylalanyl-tRNA(Phe) + 0.035 L-Prolyl-tRNA(Pro) + 0.051 L-Seryl-tRNA(Ser) + 0.056 L-Threonyl-tRNA(Thr) + 0.017 L-Tryptophanyl-tRNA(Trp) + 0.027 L-Tyrosyl-tRNA(Tyr) + 0.072 L-Valyl-tRNA(Val) -> 0.001 Protein for biomass Lactis specific v1 + 0.306 ADP + 2 GDP + 2.306 H+ + 2.306 Phosphate + 0.086 TRNA(Ala) + 0.041 TRNA(Arg) + 0.059 TRNA Asn C10H17O10PR2 + 0.031 TRNA(Asp) + 0.034 TRNA(Cys) + 0.064 TRNA(Gln) + 0.036 TRNA (Glu) + 0.092 TRNA(Gly) + 0.015 TRNA(His) + 0.061 TRNA(Ile) + 0.087 TRNA(Leu) + 0.072 TRNA(Lys) + 0.025 TRNA(Met) + 0.038 TRNA(Phe) + 0.035 TRNA(Pro) + 0.051 TRNA(Ser) + 0.056 TRNA(Thr) + 0.017 TRNA(Trp) + 0.027 TRNA(Tyr) + 0.072 TRNA(Val) in the cytosol. Protein synthesis LLA for lactis v1, no gene assigned. Closed in the default model.
- ATP + L-Glutamate + TRNA(Gln) -> AMP + Glutamine tRNA charged with glutamate + H+ + Diphosphate in the cytosol. Glutamyl tRNAgln synthetase, encoded by LRATCC53608_RS04000.
- ATP + Glutamine tRNA charged with glutamate + Ammonium -> AMP + L-Glutaminyl-tRNA(Gln) + H+ + Diphosphate in the cytosol. Glutaminyl tRNA synthetase, encoded by LRATCC53608_RS02835 and LRATCC53608_RS02830 and LLMG_RS00930_missing.
- 0.087 L-Alanyl-tRNA(Ala) + 0.042 L-Arginyl-tRNA(Arg) + 0.047 L-Asparaginyl-tRNA(Asn) + 0.047 L-Aspartyl-tRNA(Asp) + 0.306 ATP + 0.049 L-Cysteinyl-tRNA(Cys) + 0.055 L-Glutaminyl-tRNA(Gln) + 0.055 L-Glutamyl-tRNA(Glu) + 0.059 Glycyl-tRNA(Gly) + 2 GTP + 2.307 H2O + 0.018 L-Histidyl-tRNA(His) + 0.058 L-Isoleucyl-tRNA(Ile) + 0.088 L-Leucyl-tRNA(Leu) + 0.056 L-Lysine-tRNA (Lys) + 0.02 L-Methionyl-tRNA (Met) + 0.04 L-Phenylalanyl-tRNA(Phe) + 0.043 L-Prolyl-tRNA(Pro) + 0.059 L-Seryl-tRNA(Ser) + 0.066 L-Threonyl-tRNA(Thr) + 0.008 L-Tryptophanyl-tRNA(Trp) + 0.03 L-Tyrosyl-tRNA(Tyr) + 0.073 L-Valyl-tRNA(Val) -> 0.001 Protein for biomass lactis specific v3 + 0.306 ADP + 2 GDP + 2.306 H+ + 2.306 Phosphate + 0.087 TRNA(Ala) + 0.042 TRNA(Arg) + 0.047 TRNA Asn C10H17O10PR2 + 0.047 TRNA(Asp) + 0.049 TRNA(Cys) + 0.055 TRNA(Gln) + 0.055 TRNA (Glu) + 0.059 TRNA(Gly) + 0.018 TRNA(His) + 0.058 TRNA(Ile) + 0.088 TRNA(Leu) + 0.056 TRNA(Lys) + 0.02 TRNA(Met) + 0.04 TRNA(Phe) + 0.043 TRNA(Pro) + 0.059 TRNA(Ser) + 0.066 TRNA(Thr) + 0.008 TRNA(Trp) + 0.03 TRNA(Tyr) + 0.073 TRNA(Val) in the cytosol. Protein synthesis LLA for lactis v3, no gene assigned.
- Acetoacetyl acyl carrier protein + H+ + Nicotinamide adenine dinucleotide phosphate - reduced -> 3R 3 Hydroxybutanoyl acyl carrier protein + Nicotinamide adenine dinucleotide phosphate in the cytosol. 3R 3 Hydroxybutanoyl acyl carrier proteinNADP oxidoreductase, encoded by LRATCC53608_RS09120 or LRATCC53608_RS04930.
- 3R 3 Hydroxybutanoyl acyl carrier protein -> But 2 enoyl acyl carrier protein + H2O in the cytosol. 3R 3 Hydroxybutanoyl acyl carrier protein hydro lyase, encoded by ((LRATCC53608_RS04905 or LLMG_RS08935_missing) or (lp_1677_missing or LRATCC53608_RS04905)) or (LRATCC53608_RS03445 or LRATCC53608_RS04905 or LRATCC53608_RS04945).
- H+ + L-Malate -> CO2 + L-Lactate in the cytosol. Malolactic enzyme, encoded by LRATCC53608_RS02335.
- Butyryl acyl carrier protein + H+ + Malonyl acyl carrier protein -> 3 Oxohexanoyl acyl carrier protein + Acyl carrier protein + CO2 in the cytosol. Butyryl acyl carrier proteinmalonyl acyl carrier proteinC acyltransferase decarboxylating, encoded by LRATCC53608_RS04935.
- 3 Oxohexanoyl acyl carrier protein + H+ + Nicotinamide adenine dinucleotide phosphate - reduced -> 3 Hydroxyhexanoyl acp + Nicotinamide adenine dinucleotide phosphate in the cytosol. 3R 3 Hydroxyhexanoyl acyl carrier proteinNADP oxidoreductase, encoded by LRATCC53608_RS09120 or LRATCC53608_RS04930.
- 3 Hydroxyhexanoyl acp -> Trans Hex 2 enoyl acp + H2O in the cytosol. 3R 3 Hydroxybutanoyl acyl carrier protein hydro lyase, encoded by ((LRATCC53608_RS04905 or LLMG_RS08935_missing) or (lp_1677_missing or LRATCC53608_RS04905)) or (LRATCC53608_RS03445 or LRATCC53608_RS04905 or LRATCC53608_RS04945).
- Trans Hex 2 enoyl acp + H+ + Nicotinamide adenine dinucleotide - reduced -> Hexanoyl acyl carrier protein + Nicotinamide adenine dinucleotide in the cytosol. Hexanoyl acyl carrier proteinmalonyl CoA C acyltransferase, encoded by LRATCC53608_RS04965.
- H+ + Hexanoyl acyl carrier protein + Malonyl acyl carrier protein -> 3 Oxooctanoyl acyl carrier protein + Acyl carrier protein + CO2 in the cytosol. Hexanoyl acyl carrier proteinmalonyl acyl carrier protein C acyltransferase, encoded by LRATCC53608_RS04935.
- 3 Oxooctanoyl acyl carrier protein + H+ + Nicotinamide adenine dinucleotide phosphate - reduced -> 3 Hydroxyoctanoyl acyl carrier protein + Nicotinamide adenine dinucleotide phosphate in the cytosol. 3R 3 Hydroxyoctanoyl acyl carrier proteinNADP oxidoreductase, encoded by LRATCC53608_RS09120 or LRATCC53608_RS04930.
- 3 Hydroxyoctanoyl acyl carrier protein -> Trans Oct 2 enoyl acp + H2O in the cytosol. 3R 3 Hydroxybutanoyl acyl carrier protein hydro lyase, encoded by ((LRATCC53608_RS04905 or LLMG_RS08935_missing) or (lp_1677_missing or LRATCC53608_RS04905)) or (LRATCC53608_RS03445 or LRATCC53608_RS04905 or LRATCC53608_RS04945).
- Trans Oct 2 enoyl acp + H+ + Nicotinamide adenine dinucleotide - reduced -> Nicotinamide adenine dinucleotide + Octanoyl acyl carrier protein in the cytosol. Octanoyl acyl carrier proteinmalonyl CoA C acyltransferase, encoded by LRATCC53608_RS04965.
- H+ + Malonyl acyl carrier protein + Octanoyl acyl carrier protein -> 3 Oxodecanoyl acyl carrier protein + Acyl carrier protein + CO2 in the cytosol. Octanoyl acyl carrier proteinmalonyl acyl carrier protein C acyltransferase decarboxylating, encoded by LRATCC53608_RS04935.
- 3 Oxodecanoyl acyl carrier protein + H+ + Nicotinamide adenine dinucleotide phosphate - reduced -> 3R 3 Hydroxydecanoyl acyl carrier protein + Nicotinamide adenine dinucleotide phosphate in the cytosol. 3R 3 Hydroxydecanoyl acyl carrier proteinNADP oxidoreductase, encoded by LRATCC53608_RS09120 or LRATCC53608_RS04930.
- 3R 3 Hydroxydecanoyl acyl carrier protein -> Trans Dec 2 enoyl acyl carrier protein + H2O in the cytosol. 3R 3 Hydroxybutanoyl acyl carrier protein hydro lyase, encoded by ((LRATCC53608_RS04905 or LLMG_RS08935_missing) or (lp_1677_missing or LRATCC53608_RS04905)) or (LRATCC53608_RS03445 or LRATCC53608_RS04905 or LRATCC53608_RS04945).
- Trans Dec 2 enoyl acyl carrier protein + H+ + Nicotinamide adenine dinucleotide - reduced -> Decanoyl acyl carrier protein + Nicotinamide adenine dinucleotide in the cytosol. Decanoyl acyl carrier proteinmalonyl CoA C acyltransferase, encoded by LRATCC53608_RS04965.
- Decanoyl acyl carrier protein + H+ + Malonyl acyl carrier protein -> 3 Oxododecanoyl acyl carrier protein + Acyl carrier protein + CO2 in the cytosol. Decanoyl acyl carrier proteinmalonyl acyl carrier protein C acyltransferase, encoded by LRATCC53608_RS04935.
- 3 Oxododecanoyl acyl carrier protein + H+ + Nicotinamide adenine dinucleotide phosphate - reduced -> 3 Hydroxydodecanoyl acyl carrier protein + Nicotinamide adenine dinucleotide phosphate in the cytosol. 3R 3 Hydroxydodecanoyl acyl carrier proteinNADP oxidoreductase, encoded by LRATCC53608_RS09120 or LRATCC53608_RS04930.
- 3 Hydroxydodecanoyl acyl carrier protein -> Trans Dodec 2 enoyl acyl carrier protein + H2O in the cytosol. 3R 3 Hydroxybutanoyl acyl carrier protein hydro lyase, encoded by ((LRATCC53608_RS04905 or LLMG_RS08935_missing) or (lp_1677_missing or LRATCC53608_RS04905)) or (LRATCC53608_RS03445 or LRATCC53608_RS04905 or LRATCC53608_RS04945).
- Trans Dodec 2 enoyl acyl carrier protein + H+ + Nicotinamide adenine dinucleotide - reduced -> Dodecanoyl acyl carrier protein + Nicotinamide adenine dinucleotide in the cytosol. Dodecanoyl acyl carrier protein malonyl CoA C acyltransferase, encoded by LRATCC53608_RS04965.
- Dodecanoyl acyl carrier protein + H+ + Malonyl acyl carrier protein -> 3 Oxotetradecanoyl acyl carrier protein + Acyl carrier protein + CO2 in the cytosol. Dodecanoyl acyl carrier proteinmalonyl acyl carrier protein C acyltransferase, encoded by LRATCC53608_RS04935.
- 3 Oxotetradecanoyl acyl carrier protein + H+ + Nicotinamide adenine dinucleotide phosphate - reduced -> 3R 3 Hydroxytetradecanoyl acyl carrier protein + Nicotinamide adenine dinucleotide phosphate in the cytosol. 3R 3 Hydroxytetradecanoyl acyl carrier proteinNADP oxidoreductase, encoded by LRATCC53608_RS09120 or LRATCC53608_RS04930.
- 3R 3 Hydroxytetradecanoyl acyl carrier protein -> Trans Tetradec 2 enoyl acyl carrier protein + H2O in the cytosol. 3R 3 Hydroxypalmitoyl acyl carrier protein hydro lyase, encoded by ((LRATCC53608_RS04905 or LLMG_RS08935_missing) or (lp_1677_missing or LRATCC53608_RS04905)) or (LRATCC53608_RS03445 or LRATCC53608_RS04905 or LRATCC53608_RS04945).
- Trans Tetradec 2 enoyl acyl carrier protein <-> Cis Tetradec 2 enoyl acyl carrier protein in the cytosol. Fatty acid enoyl isomerase FabM reaction, no gene assigned.
- Trans Tetradec 2 enoyl acyl carrier protein + H+ + Nicotinamide adenine dinucleotide - reduced -> Nicotinamide adenine dinucleotide + Tetradecanoyl acyl carrier protein in the cytosol. Tetradecanoyl acyl carrier proteinmalonyl CoA C acyltransferase, encoded by LRATCC53608_RS04965.
- H+ + Malonyl acyl carrier protein + Tetradecanoyl acyl carrier protein -> 3 Oxohexadecanoyl acp + Acyl carrier protein + CO2 in the cytosol. Tetradecanoyl acyl carrier proteinmalonyl acyl carrier protein C acyltransferase, encoded by LRATCC53608_RS04935.
- 3 Oxohexadecanoyl acp + H+ + Nicotinamide adenine dinucleotide phosphate - reduced -> 3R 3 Hydroxypalmitoyl acyl carrier protein + Nicotinamide adenine dinucleotide phosphate in the cytosol. 3R 3 Hydroxypalmitoyl acyl carrier proteinNADP oxidoreductase, encoded by LRATCC53608_RS09120 or LRATCC53608_RS04930.
- 3R 3 Hydroxypalmitoyl acyl carrier protein -> Trans Hexadec 2 enoyl acyl carrier protein + H2O in the cytosol. 3R 3 Hydroxypalmitoyl acyl carrier protein hydro lyase, encoded by ((LLMG_RS08935_missing or LRATCC53608_RS04905) or (lp_1677_missing or LRATCC53608_RS04905)) or (LRATCC53608_RS03445 or LRATCC53608_RS04905 or LRATCC53608_RS04945).
- Trans Hexadec 2 enoyl acyl carrier protein <-> Cis Hexadec 2 enoyl acyl carrier protein in the cytosol. Fatty acid enoyl isomerase FabM reaction, no gene assigned.
- Trans Hexadec 2 enoyl acyl carrier protein + H+ + Nicotinamide adenine dinucleotide - reduced -> Hexadecanoyl acyl carrier protein + Nicotinamide adenine dinucleotide in the cytosol. Hexadecanoyl acyl carrier proteinmalonyl CoA C acyltransferase, encoded by LRATCC53608_RS04965.
- H+ + Hexadecanoyl acyl carrier protein + Malonyl acyl carrier protein -> 3 Oxooctadecanoyl acp + Acyl carrier protein + CO2 in the cytosol. Hexadecanoyl acyl carrier proteinmalonyl acyl carrier protein C acyltransferase, encoded by LRATCC53608_RS04935.
- 3 Oxooctadecanoyl acp + H+ + Nicotinamide adenine dinucleotide phosphate - reduced -> 3R 3 Hydroxyoctadecanoyl acyl carrier protein + Nicotinamide adenine dinucleotide phosphate in the cytosol. 3R 3 Hydroxyoctadecanoyl acyl carrier proteinNADP oxidoreductase, encoded by LRATCC53608_RS09120 or LRATCC53608_RS04930.
- 3R 3 Hydroxyoctadecanoyl acyl carrier protein -> Trans Octadec 2 enoyl acyl carrier protein + H2O in the cytosol. 3R 3 Hydroxyoctadecanoyl acyl carrier protein hydro lyase, encoded by ((LLMG_RS08935_missing or LRATCC53608_RS04905) or (lp_1677_missing or LRATCC53608_RS04905)) or (LRATCC53608_RS03445 or LRATCC53608_RS04905 or LRATCC53608_RS04945).
- Trans Octadec 2 enoyl acyl carrier protein + H+ + Nicotinamide adenine dinucleotide - reduced -> Nicotinamide adenine dinucleotide + Octadecanoyl acyl carrier protein in the cytosol. Octadecanoyl acyl carrier proteinmalonyl CoA C acyltransferase, encoded by LRATCC53608_RS04965.
- D-Mannitol + Nicotinamide adenine dinucleotide <-> D-Fructose + H+ + Nicotinamide adenine dinucleotide - reduced in the cytosol. D-mannitol dehydrogenase, encoded by LRATCC53608_RS00795.
- Hydrogen peroxide + H+ + Nicotinamide adenine dinucleotide - reduced -> 2 H2O + Nicotinamide adenine dinucleotide in the cytosol. NADH peroxidase (EC 1.11.1.1), encoded by LRATCC53608_RS00370 or (b0606_missing and LRATCC53608_RS04345). Closed in the default model.
- H+ + Nicotinamide adenine dinucleotide phosphate - reduced + Ubiquinone-8 -> Nicotinamide adenine dinucleotide phosphate + Ubiquinol-8 in the cytosol. Quinone oxidoreductase, encoded by LRATCC53608_RS01785.
- H+ + Nicotinamide adenine dinucleotide - reduced + O2 -> Hydrogen peroxide + Nicotinamide adenine dinucleotide in the cytosol. NADH oxidase (EC 1.6.3.1, 1.6.3.3), encoded by ((LLMG_RS08890_missing or LRATCC53608_RS00370) or (lp_0760_missing or lp_0766_missing or lp_1925_missing or lp_1941_missing or LRATCC53608_RS00370 or lp_1350_missing)) or LRATCC53608_RS02020.
- 2 H+ + 2 Nicotinamide adenine dinucleotide - reduced + O2 -> 2 H2O + 2 Nicotinamide adenine dinucleotide in the cytosol. NADH oxidase H2O forming, encoded by ((LRATCC53608_RS00370 or LLMG_RS08890_missing) or (lp_0760_missing or lp_0766_missing or lp_1925_missing or lp_1941_missing or LRATCC53608_RS00370 or lp_1350_missing)) or LRATCC53608_RS02020. Closed in the default model.
- 3-Hydroxypropionyl-CoA + Phosphate -> 3-Hydroxypropionyl phosphate + Coenzyme A in the cytosol. Phosphate propanoyltransferase, encoded by LRATCC53608_RS01420.
- 3-Hydroxypropionyl phosphate + ADP -> 3-Hydroxypropanoate + ATP in the cytosol. Propionate kinase, encoded by LRATCC53608_RS01455.
- Coenzyme A + Nicotinamide adenine dinucleotide + Propanal <-> H+ + Nicotinamide adenine dinucleotide - reduced + Propanoyl-CoA in the cytosol. propanal dehydrogenase (CoA-propanoylating), encoded by LRATCC53608_RS01445.
- ADP + Propanoyl phosphate <-> ATP + Propionate (n-C3:0) in the cytosol. propionate kinase, encoded by LRATCC53608_RS01455.
- Undecaprenyl-diphospho-N-acetylmuramoyl-(N-acetylglucosamine)-L-alanyl-D-glutamyl-L-lysyl-D-alanyl-D-alanine -> Peptidoglycan + Undecaprenyl diphosphate in the cytosol. Peptidoglycan glycosyltransferase, encoded by (LRATCC53608_RS03650 and LRATCC53608_RS05305 and LRATCC53608_RS06610) or (LRATCC53608_RS03650 and LRATCC53608_RS05305 and LRATCC53608_RS03950).
- Farnesyl diphosphate + 4 Isopentenyl diphosphate -> All-trans-Heptaprenyl diphosphate + 4 Diphosphate in the cytosol. Prenyl transferase, encoded by LRATCC53608_RS04295.
- Phosphate + Pyrimidine nucleoside <-> Pyrimidine + Alpha-D-Ribose 1-phosphate in the cytosol. Pyrimidine nucleoside phosphorylase pyrimidine nucleoside, encoded by LRATCC53608_RS09420.
- PQQ (Pyrroloquinoline-quinone) oxidized form + Quinate -> 3-Dehydroquinate + H+ + PQQ (pyrroloquinoline-quinone) reduced form in the cytosol. quinate dehydrogenase (pyrroloquinoline-quinone), encoded by LRATCC53608_RS09110.
- 0.66 ATP + 0.2 CTP + 0.32 GTP + 0.4 H2O + 0.22 UTP -> 0.01 RNA biosynthesis lactis + 0.4 ADP + 0.4 H+ + 0.4 Phosphate + Diphosphate in the cytosol. RNA synthesis lactis specific, no gene assigned.
- Co2+ + Dihydrosirohydrochlorin -> cobalt-precorrin2 + 3 H+ in the cytosol. sirohydrochlorin cobaltochelatase, encoded by LRATCC53608_RS01560.
- S-Adenosyl-L-methionine + cobalt-precorrin2 -> S-Adenosyl-L-homocysteine + Cobalt-precorrin 3 + H+ in the cytosol. Precorrin-2 C20-methyltransferase, encoded by LRATCC53608_RS01565.
- S-Adenosyl-L-methionine + Cobalt-precorrin 3 -> S-Adenosyl-L-homocysteine + Cobalt-precorrin 4 in the cytosol. Precorrin-3B C17-methyltransferase (EC 2.1.1.131), encoded by LRATCC53608_RS01545.
- S-Adenosyl-L-methionine + Cobalt-precorrin 4 -> S-Adenosyl-L-homocysteine + Cobalt-precorrin 5 + H+ in the cytosol. Precorrin-4 C11-methyltransferase (EC 2.1.1.133), encoded by LRATCC53608_RS01535.
- S-Adenosyl-L-methionine + Cobalt-precorrin 5 + H2O -> Acetaldehyde + S-Adenosyl-L-homocysteine + Cobalt-precorrin 6 + H+ in the cytosol. Precorrin-6A synthase (deacetylating), encoded by LRATCC53608_RS01540 or LRATCC53608_RS01520.
- Cobalt-precorrin 6 + H+ + Nicotinamide adenine dinucleotide phosphate - reduced -> Cobalt-dihydro-precorrin 6 + Nicotinamide adenine dinucleotide phosphate in the cytosol. Precorrin-6X reductase (EC 1.3.1.54), encoded by LRATCC53608_RS01550.
- 2 S-Adenosyl-L-methionine + Cobalt-dihydro-precorrin 6 -> 2 S-Adenosyl-L-homocysteine + CO2 + Cobalt-precorrin 8 + H+ in the cytosol. Precorrin-6Y C5,15-methyltransferase [decarboxylating] E.C. 2.1.1.132, encoded by LRATCC53608_RS01525 or LRATCC53608_RS01530.
- Cobalt-precorrin 8 -> Cobyrinate in the cytosol. Precorrin-8X methylmutase (EC 5.4.1.2), encoded by LRATCC53608_RS01515.
- 2 ATP + Cobyrinate + 2 L-Glutamine + 2 H2O -> 2 ADP + Cob(II)yrinate a,c diamide + 2 L-Glutamate + 2 H+ + 2 Phosphate in the cytosol. Cobyrinic acid a,c-diamide synthase (EC 6.3.1.-), encoded by LRATCC53608_RS01505.
- MPT synthase sulfurylated small subunit MoaD SH [default] + 1-deoxy-D-xylulose 5-phosphate [cytosol] + Glycine [cytosol] + Nicotinamide adenine dinucleotide phosphate [cytosol] -> 4-Methyl-5-(2-phosphoethyl)-thiazole [cytosol] + MPT synthase small subunit MoaD [default] + CO2 [cytosol] + 2 H2O [cytosol] + 2 H+ [cytosol] + Nicotinamide adenine dinucleotide phosphate - reduced [cytosol]. thiazole phosphate synthesis, encoded by LRATCC53608_RS02380.
- GTP + Thymidine -> DTMP + GDP + H+ in the cytosol. Thymidine kinase GTPThymidine, encoded by LRATCC53608_RS07445.
- 4-Methyl-2-oxopentanoate + L-Tyrosine <-> 3-(4-Hydroxyphenyl)pyruvate + L-Leucine in the cytosol. Aromatic amino acid aminotransferase tyrosine, encoded by LRATCC53608_RS05875.
- (S)-3-Methyl-2-oxopentanoate + L-Tyrosine <-> 3-(4-Hydroxyphenyl)pyruvate + L-Isoleucine in the cytosol. Aromatic amino acid aminotransferase tyrosine, encoded by LRATCC53608_RS05875 or LRATCC53608_RS00250.
- Phenylpyruvate + L-Tyrosine <-> 3-(4-Hydroxyphenyl)pyruvate + L-Phenylalanine in the cytosol. Aromatic amino acid aminotransferase tyrosine, encoded by LRATCC53608_RS05875.
- Indolepyruvate + L-Tyrosine <-> 3-(4-Hydroxyphenyl)pyruvate + L-Tryptophan in the cytosol. Aromatic amino acid aminotransferase tyrosine, encoded by LRATCC53608_RS05875 or LRATCC53608_RS00250.
- Indolepyruvate + L-Phenylalanine <-> Phenylpyruvate + L-Tryptophan in the cytosol. Aromatic amino acid aminotransferase phenylalanine, encoded by LRATCC53608_RS05875.
- 4-Methyl-2-oxopentanoate + L-Phenylalanine <-> L-Leucine + Phenylpyruvate in the cytosol. Aromatic amino acid aminotransferase phenylalanine, encoded by LRATCC53608_RS05875.
- 4-Methyl-2-oxopentanoate + L-Tryptophan <-> Indolepyruvate + L-Leucine in the cytosol. Aromatic amino acid aminotransferase tryptophan, encoded by LRATCC53608_RS05875.
- (S)-3-Methyl-2-oxopentanoate + L-Tryptophan <-> L-Isoleucine + Indolepyruvate in the cytosol. Aromatic amino acid aminotransferase tryptophan, encoded by LRATCC53608_RS05875 or LRATCC53608_RS04005.
- (S)-3-Methyl-2-oxopentanoate + L-Phenylalanine <-> L-Isoleucine + Phenylpyruvate in the cytosol. Aromatic amino acid aminotransferase phenylalanine, encoded by LRATCC53608_RS05875 or LRATCC53608_RS06445.